Lactobacillus jensenii MD IIE-70(2) (Tjmoutinho/Lactobacillus): Galactose metabolism
Organism: Lactobacillus jensenii
10 reactions and 16 genes.
The model file names no subsystems; reactions are grouped by the subsystem or pathway that their identifiers have in BiGG, VMH, KEGG or MetaCyc, so a group may be only a fragment of its pathway.

- UTP + D-Tagatose 6-phosphate <-> UDP + H+ + D-Tagatose 1,6-biphosphate in the cytosol. UTP:D-Tagatose 6-phosphate 1-phosphotransferase (EC 2.7.1.11), encoded by 1381119_._3_._peg_._1341 or 1381119_._3_._peg_._1342 or 1381119_._3_._peg_._1343.
- CTP + D-Tagatose 6-phosphate <-> H+ + CDP + D-Tagatose 1,6-biphosphate in the cytosol. CTP:D-Tagatose 6-phosphate 1-phosphotransferase (EC 2.7.1.11), encoded by 1381119_._3_._peg_._1341 or 1381119_._3_._peg_._1342 or 1381119_._3_._peg_._1343.
- ATP + D-Tagatose 6-phosphate <-> ADP + H+ + D-Tagatose 1,6-biphosphate in the cytosol. ATP:D-tagatose-6-phosphate 1-phosphotransferase (EC 2.7.1.11, 2.7.1.144, 2.7.1.56), encoded by 1381119_._3_._peg_._985 or 1381119_._3_._peg_._1605 or (1381119_._3_._peg_._1341 or 1381119_._3_._peg_._1342 or 1381119_._3_._peg_._1343) or 1381119_._3_._peg_._393.
- ITP + D-Tagatose 6-phosphate <-> H+ + IDP + D-Tagatose 1,6-biphosphate in the cytosol. ITP:D-Tagatose 6-phosphate 1-phosphotransferase (EC 2.7.1.11), encoded by 1381119_._3_._peg_._1341 or 1381119_._3_._peg_._1342 or 1381119_._3_._peg_._1343.
- UDP-glucose <-> UDP-galactose in the cytosol. UDPglucose 4-epimerase (EC 5.1.3.2), encoded by 1381119_._3_._peg_._1312 or 1381119_._3_._peg_._1313 or 1381119_._3_._peg_._392.
- UDP-galactose <-> UDP-D-galacto-1,4-furanose in the cytosol. UDP-D-galactopyranose furanomutase (EC 5.4.99.9), encoded by 1381119_._3_._peg_._1824.
- UTP + D-Galactose 1-phosphate <-> PPi + UDP-galactose in the cytosol. UTP:alpha-D-galactose-1-phosphate uridylyltransferase (EC 2.7.7.10), encoded by 1381119_._3_._peg_._1761 or 1381119_._3_._peg_._391 or 1381119_._3_._peg_._440.
- H2O + Sucrose -> D-Glucose + D-Fructose in the cytosol. sucrose glucohydrolase (EC 3.2.1.10, 3.2.1.20, 3.2.1.48), encoded by 1381119_._3_._peg_._1281 or 1381119_._3_._peg_._1282.
- H2O + Lactose-6-phosphate -> beta-D-Glucose + 6-Phospho-D-galactose in the cytosol. Lactose 6-phosphate 6-phosphogalactohydrolase (EC 3.2.1.85), encoded by 1381119_._3_._peg_._1098.
- ATP + Galactose <-> ADP + H+ + D-Galactose 1-phosphate in the cytosol. ATP:D-galactose 1-phosphotransferase (EC 2.7.1.6), encoded by 1381119_._3_._peg_._393.